Tyrosine metabolism in Bacillus cereus IS075
Subsystem of AGORA2 Bacillus cereus IS075, a genome-scale metabolic model of Bacillus cereus IS075, version 2.01. It holds 9 reactions and 41 genes.

- 3,4-Dihydroxymandelaldehyde + H+ + NADH <-> 3,4-Dihydroxyphenylethyleneglycol + NAD+ in the cytosol. 3, 4-Dihydroxyphenylethyleneglycol:NAD+ Oxidoreductase (EC 1.1.1.1), encoded by IAU_RS14250 or WP_001158497.1 or IAU_RS03485 or IAU_RS05095 or WP_000644320.1 or WP_000437340.1 or WP_000645253.1 or WP_000546064.1 or IAU_RS01370.
- Maleylpyruvate <-> 3-Fumarylpyruvate in the cytosol. 3-Maleylpyruvate cis-trans-isomerase, encoded by WP_001214227.1 or WP_000710070.1.
- NAD+ + Prephenate -> 3-(4-hydroxyphenyl)pyruvate + CO2 + NADH in the cytosol. prephenate dehydrogenase (EC 1.3.1.12), encoded by 718220.3.782_15.peg.
- 3-(4-hydroxyphenyl)pyruvate + O2 -> CO2 + homogentisate in the cytosol. 4-Hydroxyphenylpyruvate:Oxygen Oxidoreductase (EC 1.13.11.27), encoded by (IAU_RS26730 or WP_000810913.1) or (IAU_RS26730 or WP_000810913.1).
- homogentisate + O2 -> 4-maleylacetoacetate + H+ in the cytosol. Homogentisate:Oxygen 1, 2-Oxidoreductase (Decyclizing) (EC 1.13.11.5), encoded by IAU_RS26720 or WP_000499916.1.
- 2 3-(4-hydroxyphenyl)pyruvate + O2 -> 2 4-hydroxyphenylacetate + 2 CO2 in the cytosol. 4-Hydroxyphenylpyruvate:oxygen oxidoreductase (decarboxylating), encoded by WP_000467231.1.
- 2-Oxoglutarate + L-tyrosine <-> 3-(4-hydroxyphenyl)pyruvate + L-glutamate in the cytosol. Tyrosine Transaminase (EC 2.6.1.1, 2.6.1.5, 2.6.1.57, 2.6.1.9), encoded by 718220.3.1566_21.peg or 718220.3.1982_16_21.peg or 718220.3.1982_16_21.peg or 718220.3.2012_17_20.peg or 718220.3.2012_17_20.peg or 718220.3.3517_21.peg or 718220.3.428_21.peg or 718220.3.4294_21.peg or 718220.3.452_21.peg or 718220.3.4647_21.peg or 718220.3.522_21.peg or 718220.3.6025_21.peg or 718220.3.783_17_20.peg or 718220.3.783_17_20.peg or 718220.3.874_21.peg.
- NADP+ + Prephenate -> 3-(4-hydroxyphenyl)pyruvate + CO2 + NADPH in the cytosol. PrephenateNADP+ oxidoreductase(decarboxylating) (EC 1.3.1.13), encoded by WP_001231392.1 or IAU_RS02110.
- ATP + H+ + Protein tyrosine <-> Protein Tyrosine Phosphate + ADP in the cytosol. ATP:[protein]-L-tyrosine O-phosphotransferase (receptor-type), encoded by WP_000817979.1 or WP_000644055.1 or WP_000270745.1 or WP_000485103.1 or WP_002091929.1 or WP_000910760.1 or WP_000276087.1 or WP_000886980.1 or WP_000242717.1 or IAU_RS25090.